One subsystem of reduced_model_ZeLa_P2_Bio146 (LewisLabUCSD/iCHO3K), a genome-scale metabolic model of an organism or community that the file does not name: 6 reactions and 60 genes.

1. ATP maintenance, EC 3.6.1.15, 3.6.1.3, 3.6.1.5
   atp c10h12n5o13p3 + h2o => H+ + phosphate + adp c10h12n5o10p2  (cytosol)
   Genes: Entpd8 or Entpd1 or Entpd3 or Ntpcr

2. Dna-Directed DNA Polymerase
   1.372 atp c10h12n5o13p3 + 0.2935 datp c10h12n5o12p3 + 0.2065 dctp c9h12n3o13p3 + 0.2065 dgtp c10h12n5o13p3 + 0.2935 dttp c10h13n2o14p3 + 1.372 h2o => DNA + 1.372 H+ + 1.372 adp c10h12n5o10p2 + 1.372 phosphate + diphosphate  (nucleus)
   Genes: Rev3l and Pola2 and Polq and Pold1 and Polb and Pold3 and Pole2 and Poli and Pola1 and Pold2 and Rfc5 and Tent4a and LOC103163165 and Polk and Polm and Poln and Polg and Pole3 and Poll and Polh and Pold4 and Pole and Polg2 and Mybbp1a

3. biomass function of CHO-S WT cell line
   0.0867 DNA [nucleus] + 0.025686 glycogen, structure 2 (glycogenin-1,6-{7[1,4-glc], 4[1,4-glc]}) [cytosol] + 0.1733 rna (biomass) CHO-S Cell Line [cytosol] + 0.1726 Biomass Lipids CHO-S Cell Line [cytosol] + 4.1323 Biomass Protein for CHO-S Cell Line [cytosol] =>

4. Lipid synthesis for CHO-S WT Cell Line
   0.0113 1-alkyl 2-acylglycerol 3-phosphocholine [cytosol] + 0.1731 chsterol c [cytosol] + 0.011 cardiolipin [cytosol] + 0.0068 Diacylglycerol [cytosol] + 0.0008 lysophosphatidylethanolamine [cytosol] + 0.0181 phosphatidate(2-) [cytosol] + 0.0122 1-phosphatidyl-1d-myo-inositol(1-) [cytosol] + 0.3263 phosphatidylcholine [cytosol] + 0.1586 phosphatidylethanolamine [cytosol] + 0.016 phosphatidylglycerol(1-) [extracellular space] + 0.0407 phosphatidylserine [cytosol] + 0.2251 sphingomyelin betaine [cytosol] + 0.001 triglyceride [cytosol] => Biomass Lipids CHO-S Cell Line [cytosol]

5. Protein synthesis for CHO-S WT Cell Line
   0.0614 l-argininium(1+) + 0.0527 l-aspartate(1-) + 1.306 atp c10h12n5o13p3 + 0.0527 l-asparagine + 2.306 h2o + 0.0658 l-glutamine + 0.0658 l-glutamate(1-) + 0.0763 l-alanine + 0.0549 l-proline + 0.019 l-methionine + 0.0187 l-histidine + 0.0665 l-serine + 0.0851 glycine + 0.0506 l-threonine + 0.02 l-cysteine + 0.0371 l-isoleucine + 0.0813 l-leucine + 0.0717 l-lysinium(1+) + 0.0334 l-phenylalanine + 0.0083 l-tryptophan + 0.0284 l-tyrosine + 0.0503 l-valine + 2 gtp c10h12n5o14p3 => amp c10h12n5o7p + 3.306 H+ + diphosphate + 2.306 phosphate + 0.306 adp c10h12n5o10p2 + Biomass Protein for CHO-S Cell Line + 2 gdp c10h12n5o11p2  (cytosol)
   Genes: (Eif4g1 or Eif4g2 or Eif4g3) and Eif4e and Eif4ebp1 and Eif4ebp2 and Eif4ebp3 and Eif4e2 and Eif4e3 and Eif4e1b and (Eif4a1 or Eif4a3 or Eif4a2) and Eif3f and Eif4h and Eif4b and Eif3a and Eif3b and Eif3e and Eif3i and Eif3h and Eif3g and Eif3m and Eif3k and Eif3l and (Eef1a1 or Eef1a2) and Eef1b2 and Eef1d and Eef1e1 and Eef1g and Eef2

6. RNA synthesis for CHO-S WT Cell Line
   0.6679 atp c10h12n5o13p3 + 0.4 h2o + 0.2638 gtp c10h12n5o14p3 + 0.2495 ctp c9h12n3o14p3 + 0.2188 Uridine 5'-triphosphate => 0.4 H+ + diphosphate + 0.4 phosphate + 0.4 adp c10h12n5o10p2 + rna (biomass) CHO-S Cell Line  (cytosol)

Subsystem: BIOMASS